Propanoate metabolism in Citrobacter amalonaticus Y19
Subsystem of AGORA 1.03 Citrobacter amalonaticus Y19, a genome-scale metabolic model of Citrobacter amalonaticus Y19. It holds 17 reactions and 27 genes.

reaction | equation | compartment | EC | gene rule | PMID
S Propane 1 2 diol dehydratase | (S)-propane-1,2-diol => H2O + Propanal | cytosol | - | g.240294.CDS.3844 or g.240294.CDS.3587 or g.240294.CDS.3217 | -
2-Hydroxybutyrate:NAD+ Oxidoreductase | 2-Hydroxybutyrate + NAD+ <=> 2-Oxobutanoate + H+ + NADH | cytosol | 1.1.1.27 | g.240294.CDS.3070 | -
2-Oxobutanoate formate lyase | 2-Oxobutanoate + CoA => Formate + Propanoyl-CoA | cytosol | 2.3.1, 2.3.1.54 | (g.240294.CDS.1775 or g.240294.CDS.2402 or g.240294.CDS.725 or g.240294.CDS.1328 or g.240294.CDS.4595) or g.240294.CDS.1328 | -
2-Methylcitrate Synthase | H2O + Oxaloacetate + Propanoyl-CoA => 2-methylcitrate(3-) + CoA + H+ | cytosol | 2.3.3.5 | g.240294.CDS.4636 or g.240294.CDS.4817 | -
2-methylcitrate dehydratase | 2-methylcitrate(3-) => (Z)-but-2-ene-1,2,3-tricarboxylate + H2O | cytosol | 4.2.1.79 | g.240294.CDS.4285 | -
2-Methylisocitrate Dehydratase | (Z)-but-2-ene-1,2,3-tricarboxylate + H2O <=> (2S,3R)-3-hydroxybutane-1,2,3-tricarboxylate | cytosol | 4.2.1.99 | g.240294.CDS.3077 | -
methylisocitrate lyase | (2S,3R)-3-hydroxybutane-1,2,3-tricarboxylate <=> pyruvate + Succinate | cytosol | 4.1.3.30 | g.240294.CDS.4677 | -
Malonyl CoA pyruvate carboxytransferase | Malonyl-CoA + pyruvate <=> Acetyl-CoA + Oxaloacetate | cytosol | - | g.240294.CDS.1327 | -
S 2 Methyl 3 oxopropanoyl CoA pyruvate carboxyltransferase | (S)-methylmalonyl-CoA(5-) + pyruvate <=> Oxaloacetate + Propanoyl-CoA | cytosol | - | g.240294.CDS.1327 | -
Phosphate acetyltransferase | phosphate + Propanoyl-CoA => CoA + Propanoyl phosphate | cytosol | 2.3.1.222, 2.3.1.8 | g.240294.CDS.2667 | -
Propionate kinase | ADP + Propanoyl phosphate <=> ATP + propionate | cytosol | 2.7.2.15 | (g.240294.CDS.1615 or g.240294.CDS.2289) or g.240294.CDS.1615 or g.240294.CDS.3137 or g.240294.CDS.1615 | -
Acetate Coenzyme A Ligase (ADP-Forming) | ATP + CoA + propionate => ADP + phosphate + Propanoyl-CoA | cytosol | 6.2.1.13 | g.240294.CDS.588 and g.240294.CDS.4436 | -
Acetyl Coenzyme A Synthase (Propionate) | ATP + CoA + propionate => AMP + Propanoyl-CoA + Diphosphate | cytosol | 6.2.1.17 | g.240294.CDS.4436 | -
3-Hydroxypropionate Dehydrogenase | 3-hydroxypropionate + NAD+ <=> H+ + 3-oxopropanoate + NADH | cytosol | 1.1.1.59 | g.240294.CDS.4524 | -
3-Oxopropanoate:NADP+ oxidoreductase (decarboxylating, CoA-acetylating) | CoA + 3-oxopropanoate + NADP+ <=> H+ + Malonyl-CoA + NADPH | cytosol | - | g.240294.CDS.373 or g.240294.CDS.2611 | -
Acetoacetyl Coenzyme A:Acetate Coa-Transferase | acetoacetate + ATP + CoA => Acetoacetyl-CoA + AMP + Diphosphate | cytosol | 6.2.1.16 | unknown gene and (g.240294.CDS.1563 or g.240294.CDS.1771) | -
Methylmalonyl-CoA mutase | Succinyl-CoA <=> (R)-methylmalonyl-CoA(5-) | cytosol | - | g.240294.CDS.4079 | -